Alanine and aspartate metabolism in Escherichia coli PA19
Subsystem of AGORA2 Escherichia coli PA19, a genome-scale metabolic model of Escherichia coli PA19, version 2.01. It holds 10 reactions and 12 genes.

- L-alanine ⇌ D-alanine in the cytosol. Alanine Racemase (EC 5.1.1.1), encoded by 1051351.3.1625.peg or 1051351.3.4892.peg.
- 2 D-alanine + ATP → ADP + D-Alanyl-D-alanine + H+ + phosphate in the cytosol. D-alanine--D-alanine ligase (EC 6.3.2.4), no gene assigned.
- D-alanine + FAD + H2O → FADH2 + Ammonium + Pyruvate in the cytosol. D-Amino acid dehydrogenase (EC 1.4.99.1), encoded by BB98_RS16425.
- N(omega)-(L-Arginino)succinate ⇌ L-arginine + Fumarate in the cytosol. Argininosuccinate Lyase (EC 4.3.2.1), encoded by 1051351.3.1560_25.peg or 1051351.3.4788_26.peg.
- L-aspartate + ATP + L-citrulline → AMP + N(omega)-(L-Arginino)succinate + H+ + Diphosphate in the cytosol. Argininosuccinate Synthase (EC 6.3.4.5), encoded by 1051351.3.3840_23.peg.
- L-aspartate + ATP + L-glutamine + H2O → AMP + L-asparagine + L-glutamate + H+ + Diphosphate in the cytosol. Asparagine Synthase (Glutamine-Hydrolysing) (EC 6.3.5.4), encoded by 1051351.3.808_11.peg.
- L-asparagine + H2O → L-aspartate + Ammonium in the cytosol. L-Asparagine Amidohydrolase / Cyanoamino Acid Metabolism / Nitrogen Metabolism Ec:3.5.1.1 Ec:3.5.1.38, encoded by 1051351.3.2209_16.peg or 1051351.3.3622_15.peg.
- L-aspartate + ATP + Ammonium → AMP + L-asparagine + H+ + Diphosphate in the cytosol. asparagine synthetase (EC 6.3.1.1), encoded by 1051351.3.4499.peg.
- L-aspartate → Fumarate + Ammonium in the cytosol. L-aspartase (EC 4.3.1.1), encoded by BB98_RS01065.
- 2-Oxoglutarate + L-aspartate ⇌ L-glutamate + Oxaloacetate in the cytosol. Aspartate Transaminase (EC 2.6.1.1), encoded by 1051351.3.1110.peg.